Path2Models BMID000000140517: Benzoate degradation
Organism: Polynucleobacter necessarius subsp. necessarius (strain STIR1)
4 reactions and 5 genes.
The model assigns no subsystems; reactions are grouped by the KEGG pathway of their KEGG reaction, so a group may be only a fragment of its pathway. Arrows are two-way because the pipeline did not curate directions.

reaction | equation | compartment | EC | gene rule | PMID
(S)-3-Hydroxybutanoyl-CoA hydro-lyase | H2O + crotonoyl-CoA(4-) ⇌ (S)-3-hydroxybutanoyl-CoA(4-) | intracellular | 4.2.1.-, 4.2.1.116, 4.2.1.17, 4.2.1.55 | Pnec_0166 | -
(S)-3-Hydroxybutanoyl-CoA:NADP+ oxidoreductase | H(+) + acetoacetyl-CoA(4-) + NADPH ⇌ (S)-3-hydroxybutanoyl-CoA(4-) + NADP(+) | intracellular | 1.1.1.157, 1.1.1.35 | Pnec_1070 or Pnec_0963 | -
Acetyl-CoA:acetyl-CoA C-acetyltransferase | CoA + acetoacetyl-CoA(4-) ⇌ 2 acetyl-CoA(4-) | intracellular | 2.3.1.16, 2.3.1.9 | Pnec_0914 | -
Succinyl-CoA:acetyl-CoA C-acyltransferase | CoA + 3-oxoadipyl-CoA(5-) ⇌ acetyl-CoA(4-) + succinyl-CoA(5-) | intracellular | 2.3.1.-, 2.3.1.16, 2.3.1.174 | Pnec_0964 | -